One subsystem of KBase model GCF_000025185.1, a genome-scale metabolic model of Pirellula staleyi DSM 6068: 4 reactions and 4 genes.
The model file names no subsystems; reactions are grouped by the subsystem or pathway that their identifiers have in BiGG, VMH, KEGG or MetaCyc, so a group may be only a fragment of its pathway.

- H2O + Maltose -> 2 D-Glucose in the cytosol. maltose glucohydrolase (EC 3.2.1.20), encoded by PSTA_RS12350.
- D-Glucose + D-glucose-6-phosphate -> H2O + Trehalose 6-phosphate in the cytosol. alpha,alpha-Trehalose-6-phosphate phosphoglucohydrolase (EC 3.2.1.122, 3.2.1.93), no gene assigned.
- ATP + Glucose-1-phosphate <-> PPi + ADPglucose in the cytosol. ATP:alpha-D-glucose-1-phosphate adenylyltransferase (EC 2.7.7.27), encoded by PSTA_RS06965 and PSTA_RS19245.
- CTP + Glucose-1-phosphate <-> PPi + CDP-glucose in the cytosol. CTP:alpha-D-glucose-1-phosphate cytidylyltransferase (EC 2.7.7.33), encoded by PSTA_RS22180.

Subsystem: Starch and sucrose metabolism